One subsystem of Lactobacillus plantarum strain Lp820 (Tjmoutinho/Lactobacillus), a genome-scale metabolic model of Lactiplantibacillus plantarum: 17 reactions and 4 genes.
The model file names no subsystems; reactions are grouped by the subsystem or pathway that their identifiers have in BiGG, VMH, KEGG or MetaCyc, so a group may be only a fragment of its pathway.

1. L-Glutamate:tRNA(Glu) ligase (AMP-forming), EC 6.1.1.17, 6.1.1.24
   ATP + L-Glutamate + tRNA-Glu → PPi + AMP + H+ + L-Glutamyl-tRNA-Glu  (cytosol)
   Genes: 1590_._585_._peg_._2054

2. precorrin-8X methylmutase, EC 5.4.1.2, 5.4.99.60
   2 H+ + Cobalt-precorrin 8 ⇌ Cobyrinate  (cytosol)
   Genes: 1590_._585_._peg_._2415

3. Precorrin 8X 11,12-methylmutase, EC 5.4.1.2, 5.4.99.61
   3 H+ + Precorrin 8 ⇌ Hydrogenobyrinate  (cytosol)
   Genes: 1590_._585_._peg_._2415

4. protoheme ferro-lyase (protoporphyrin-forming), EC 4.99.1.1
   Protoporphyrin + Fe2+ ⇌ Heme + 2 H+  (cytosol)
   Genes: 1590_._585_._peg_._2839

5. ATP:cobinamide Cobeta-adenosyltransferase, EC 2.5.1.17
   ATP + H+ + Cobinamide → Triphosphate + Adenosyl cobinamide  (cytosol)

6. Adenosyl cobinamide kinase, EC 2.7.1.156
   ATP + Adenosyl cobinamide ⇌ ADP + H+ + Adenosyl cobinamide phosphate  (cytosol)
   Genes: 1590_._585_._peg_._193

7. rxn04413, EC 2.7.1.156
   GTP + Adenosyl cobinamide ⇌ GDP + H+ + Adenosyl cobinamide phosphate  (cytosol)
   Genes: 1590_._585_._peg_._193

8. Adenosyl cobinamide phosphate guanyltransferase, EC 2.7.7.62
   GTP + Adenosyl cobinamide phosphate → PPi + H+ + Adenosylcobinamide-GDP  (cytosol)

9. Adenosylcobalamin 5'-phosphate synthase, EC 2.7.8.26
   alpha-Ribazole + Adenosylcobinamide-GDP → H+ + GMP + Calomide  (cytosol)

10. Nicotinate-nucleotide:dimethylbenzimidazole phospho-D-ribosyltransferase, EC 2.4.2.21
   Nicotinate ribonucleotide + Dimethylbenzimidazole → H+ + Niacin + alpha-Ribazole 5'-phosphate  (cytosol)

11. alpha-ribazole 5-phosphate phosphatase, EC 3.1.3.73
   H2O + alpha-Ribazole 5'-phosphate → Phosphate + alpha-Ribazole  (cytosol)

12. Protoporphyrinogen-IX:oxygen oxidoreductase, EC 1.3.3.4
   6 H2O + 2 Protoporphyrin → 3 O2 + 2 ProtoporphyrinogenIX  (cytosol)

13. Coproporphyrinogen:oxygen oxidoreductase(decarboxylating), EC 1.3.3.3
   2 H2O + 2 CO2 + ProtoporphyrinogenIX → O2 + 2 H+ + CoproporphyrinogenIII  (cytosol)

14. Uroporphyrinogen-III carboxy-lyase, EC 4.1.1.37
   4 CO2 + CoproporphyrinogenIII → 4 H+ + UroporphyrinogenIII  (cytosol)

15. S-Adenosyl-L-methionine:uroporphyrin-III C-methyltransferase, EC 2.1.1.107
   2 S-Adenosyl-L-methionine + UroporphyrinogenIII → 2 S-Adenosyl-homocysteine + H+ + Precorrin 2  (cytosol)

16. S-Adenosyl-L-methionine:uroporphyrin-III C-methyltransferase, EC 1.3.1.76
   NAD + Precorrin 2 → NADH + 2 H+ + Sirohydrochlorin  (cytosol)

17. S-Adenosyl-L-methionine:uroporphyrin-III C-methyltransferase, EC 4.99.1.4
   Sirohydrochlorin + Fe2+ → 2 H+ + Siroheme  (cytosol)

Genes: 1590_._585_._peg_._2054, 1590_._585_._peg_._193, 1590_._585_._peg_._2415, 1590_._585_._peg_._2839

Subsystem: Porphyrin and chlorophyll metabolism